Galactose Degradation/Leloir Pathway (SMP0428373)

Organism: Paraprevotella clara YIT 11840
Category: Metabolite Pathway / Metabolic
Propagated by homology from SMP0000903

Description:
The degradation of galactose, also known as Leloir pathway, requires 3 main enzymes once Beta-D-galactose has been converted to galactose through an Aldose-1-epimerase. These are: galactokinase , galactose-1-phosphate uridylyltransferase and UDP-glucose 4-epimerase. Beta-D-galactose can be uptaken from the environment through a galactose proton symporter. It can also be produced by lactose degradation involving a lactose permease to uptake lactose from the environment and a beta-galactosidase to turn lactose into Beta-D-galactose. Galactose is degraded through the following process: Beta-D-galactose is introduced into the cytoplasm through a galactose proton symporter, or it can be synthesized from an alpha lactose that is introduced into the cytoplasm through a lactose permease. Alpha lactose interacts with water through a beta-galactosidase resulting in a beta-D-glucose and beta-D-galactose. Beta-D-galactose is isomerized into D-galactose. D-Galactose undergoes phosphorylation through a galactokinase, hence producing galactose 1 phosphate. On the other side of the pathway, a gluose-1-phosphate (product of the interaction of alpha-D-glucose 6-phosphate with a phosphoglucomutase resulting in a alpha-D-glucose-1-phosphate, an isomer of Glucose 1-phosphate, or an isomer of Beta-D-glucose 1-phosphate) interacts with UTP and a hydrogen ion in order to produce a uridine diphosphate glucose. This is followed by the interaction of galactose-1-phosphate with an established amount of uridine diphosphate glucose through a galactose-1-phosphate uridylyltransferase, which in turn output a glucose-1-phosphate and a uridine diphosphate galactose. The glucose -1-phosphate is transformed into a uridine diphosphate glucose through UTP--glucose-1-phosphate uridylyltransferase. The product, uridine diphosphate glucose, can undergo a reversible reaction in which it can be turned into uridine diphosphategalactose through an UDP-glucose 4-epimerase, and so the cycle can keep going as long as more lactose or galactose is imported into the cell.